# Metabolic pathways - Clavibacter zhangzhiyongii (part 2 of 6)
KEGG pathway czh01100
Organism: Clavibacter zhangzhiyongii (Prokaryotes > Bacteria > Actinomycetota > Clavibacter)
Derived from the reference map by orthology, which does not show that the pathway is active here.

Ornithine-ammonia cycle (module M00978, complete in this genome)
Step 1: Ammonia <=> L-Glutamine. ATP + L-Glutamate + Ammonia <=> ADP + Orthophosphate + L-Glutamine (R00253, EC 6.3.1.2). Catalysed by glutamine synthetase: H9X71_07930, glnA (H9X71_07940).
Step 2: L-Glutamine <=> Carbamoyl phosphate. 2 ATP + L-Glutamine + HCO3- + H2O <=> 2 ADP + Orthophosphate + L-Glutamate + Carbamoyl phosphate (R00575, EC 6.3.5.5). Catalysed by carbamoyl-phosphate synthase large subunit: carB (H9X71_08955); carbamoyl-phosphate synthase small subunit: carA (H9X71_08960).
Step 3: Carbamoyl phosphate <=> L-Citrulline. Carbamoyl phosphate + L-Ornithine <=> Orthophosphate + L-Citrulline (R01398, EC 2.1.3.3). Catalysed by ornithine carbamoyltransferase: argF (H9X71_10030).
Step 4: L-Citrulline <=> N-(L-Arginino)succinate. ATP + L-Citrulline + L-Aspartate <=> AMP + Diphosphate + N-(L-Arginino)succinate (R01954, EC 6.3.4.5). Catalysed by argininosuccinate synthase: H9X71_10025.
Step 5: N-(L-Arginino)succinate <=> L-Arginine. N-(L-Arginino)succinate <=> Fumarate + L-Arginine (R01086, EC 4.3.2.1). Catalysed by argininosuccinate lyase: argH (H9X71_10020).
Step 6: L-Arginine <=> CO2 + Ammonia. L-Arginine + 2 H2O <=> L-Ornithine + CO2 + 2 Ammonia (R13308, EC 3.5.3.27). Catalysed by arginine dihydrolase: H9X71_02785.

Ornithine biosynthesis, glutamate => ornithine (module M00028, complete in this genome)
Step 1: L-Glutamate <=> N-Acetyl-L-glutamate. Acetyl-CoA + L-Glutamate <=> CoA + N-Acetyl-L-glutamate (R00259, EC 2.3.1.1). Catalysed by amino-acid N-acetyltransferase: H9X71_13705; glutamate N-acetyltransferase / amino-acid N-acetyltransferase: argJ (H9X71_10045); N-acetylglutamate synthase: H9X71_01355.
Step 2: N-Acetyl-L-glutamate <=> N-Acetyl-L-glutamate 5-phosphate. ATP + N-Acetyl-L-glutamate <=> ADP + N-Acetyl-L-glutamate 5-phosphate (R02649, EC 2.7.2.8). Catalysed by acetylglutamate kinase: argB (H9X71_10040).
Step 3: N-Acetyl-L-glutamate 5-phosphate <=> N-Acetyl-L-glutamate 5-semialdehyde. N-Acetyl-L-glutamate 5-semialdehyde + Orthophosphate + NADP+ <=> N-Acetyl-L-glutamate 5-phosphate + NADPH + H+ (R03443, EC 1.2.1.38). Catalysed by N-acetyl-gamma-glutamyl-phosphate reductase: H9X71_10050.
Step 4: N-Acetyl-L-glutamate 5-semialdehyde <=> N-Acetylornithine. N-Acetylornithine + 2-Oxoglutarate <=> N-Acetyl-L-glutamate 5-semialdehyde + L-Glutamate (R02283, EC 2.6.1.11). Catalysed by acetylornithine/N-succinyldiaminopimelate aminotransferase: H9X71_10035.
Step 5: N-Acetylornithine <=> L-Ornithine. N-Acetylornithine + L-Glutamate <=> L-Ornithine + N-Acetyl-L-glutamate (R02282, EC 2.3.1.35). Catalysed by glutamate N-acetyltransferase / amino-acid N-acetyltransferase: argJ.

Guanine ribonucleotide biosynthesis, IMP => GDP,GTP (module M00050, complete in this genome)
Step 1: IMP <=> Xanthosine 5'-phosphate. IMP + NAD+ + H2O <=> Xanthosine 5'-phosphate + NADH + H+ (R01130, EC 1.1.1.205). Catalysed by IMP dehydrogenase: H9X71_12755, guaB (H9X71_12765).
Step 2: Xanthosine 5'-phosphate <=> GMP. ATP + Xanthosine 5'-phosphate + Ammonia <=> AMP + Diphosphate + GMP (R01230, EC 6.3.5.2). Catalysed by GMP synthase (glutamine-hydrolysing): guaA (H9X71_12730). Alternatively: ATP + Xanthosine 5'-phosphate + L-Glutamine + H2O <=> AMP + Diphosphate + GMP + L-Glutamate (R01231, EC 6.3.5.2). Catalysed by GMP synthase (glutamine-hydrolysing): guaA.
Step 3: GMP <=> GDP. ATP + GMP <=> ADP + GDP (R00332, EC 2.7.4.8). Catalysed by guanylate kinase: gmk (H9X71_08945).
Step 4: GDP <=> GTP. ATP + GDP <=> ADP + GTP (R00330, EC 2.7.4.6). Catalysed by nucleoside-diphosphate kinase: ndk.

Pyrimidine ribonucleotide biosynthesis, UMP => UDP/UTP,CDP/CTP (module M00052, complete in this genome)
Step 1: UMP <=> UDP. ATP + UMP <=> ADP + UDP (R00158, EC 2.7.4.22). Catalysed by uridylate kinase: H9X71_06580.
Step 2: UDP <=> UTP. ATP + UDP <=> ADP + UTP (R00156, EC 2.7.4.6). Catalysed by nucleoside-diphosphate kinase: ndk.
Step 3: UTP <=> CTP. ATP + UTP + Ammonia <=> ADP + Orthophosphate + CTP (R00571, EC 6.3.4.2). Catalysed by CTP synthase: H9X71_09945. Alternatively: ATP + UTP + L-Glutamine + H2O <=> ADP + Orthophosphate + CTP + L-Glutamate (R00573, EC 6.3.4.2). Catalysed by CTP synthase: H9X71_09945.
Step 4: CTP <=> CDP. ATP + CDP <=> ADP + CTP (R00570, EC 2.7.4.6). Catalysed by nucleoside-diphosphate kinase: ndk.

Pantothenate biosynthesis, valine/L-aspartate => pantothenate (module M00119, complete in this genome)
Step 1: L-Valine <=> 3-Methyl-2-oxobutanoic acid. Reaction R01214 (H9X71_05155), as in step 5 of module M00019.
Step 2: 3-Methyl-2-oxobutanoic acid <=> 2-Dehydropantoate. 5,10-Methylenetetrahydrofolate + 3-Methyl-2-oxobutanoic acid + H2O <=> Tetrahydrofolate + 2-Dehydropantoate (R01226, EC 2.1.2.11). Catalysed by 3-methyl-2-oxobutanoate hydroxymethyltransferase: panB (H9X71_07925).
Step 3: 2-Dehydropantoate <=> (R)-Pantoate. (R)-Pantoate + NADP+ <=> 2-Dehydropantoate + NADPH + H+ (R02472, EC 1.1.1.169). Catalysed by 2-dehydropantoate 2-reductase: H9X71_01515, H9X71_10870, H9X71_13665.
Step 4: New starting compound: L-Aspartate <=> beta-Alanine. L-Aspartate <=> beta-Alanine + CO2 (R00489, EC 4.1.1.11). Catalysed by aspartate 1-decarboxylase: H9X71_02350.
Step 5: (R)-Pantoate + beta-Alanine <=> Pantothenate. ATP + (R)-Pantoate + beta-Alanine <=> AMP + Diphosphate + Pantothenate (R02473, EC 6.3.2.1). Catalysed by pantoate--beta-alanine ligase: H9X71_03885.

Coenzyme A biosynthesis, pantothenate => CoA (module M00120, complete in this genome)
Step 1: Pantothenate <=> D-4'-Phosphopantothenate. ATP + Pantothenate <=> ADP + D-4'-Phosphopantothenate (R03018, EC 2.7.1.33). Catalysed by type I pantothenate kinase: H9X71_12845.
Step 2: D-4'-Phosphopantothenate <=> (R)-4'-Phosphopantothenoyl-L-cysteine. CTP + D-4'-Phosphopantothenate + L-Cysteine <=> CMP + Diphosphate + (R)-4'-Phosphopantothenoyl-L-cysteine (R04231, EC 6.3.2.5). Catalysed by phosphopantothenoylcysteine decarboxylase / phosphopantothenate---cysteine ligase: coaBC (H9X71_08935).
Step 3: (R)-4'-Phosphopantothenoyl-L-cysteine <=> Pantetheine 4'-phosphate. (R)-4'-Phosphopantothenoyl-L-cysteine <=> Pantetheine 4'-phosphate + CO2 (R03269, EC 4.1.1.36). Catalysed by phosphopantothenoylcysteine decarboxylase / phosphopantothenate---cysteine ligase: coaBC.
Step 4: Pantetheine 4'-phosphate <=> Dephospho-CoA. ATP + Pantetheine 4'-phosphate <=> Diphosphate + Dephospho-CoA (R03035, EC 2.7.7.3). Catalysed by pantetheine-phosphate adenylyltransferase: coaD (H9X71_06435).
Step 5: Dephospho-CoA <=> CoA. ATP + Dephospho-CoA <=> ADP + CoA (R00130, EC 2.7.1.24). Catalysed by dephospho-CoA kinase: H9X71_08795.

Adenine ribonucleotide biosynthesis, IMP => ADP,ATP (module M00049, complete in this genome)
Step 1: IMP <=> N6-(1,2-Dicarboxyethyl)-AMP. GTP + IMP + L-Aspartate <=> GDP + Orthophosphate + N6-(1,2-Dicarboxyethyl)-AMP (R01135, EC 6.3.4.4). Catalysed by adenylosuccinate synthase: H9X71_03095.
Step 2: N6-(1,2-Dicarboxyethyl)-AMP <=> AMP. N6-(1,2-Dicarboxyethyl)-AMP <=> Fumarate + AMP (R01083, EC 4.3.2.2). Catalysed by adenylosuccinate lyase: purB.
Step 3: AMP <=> ADP. ATP + AMP <=> 2 ADP (R00127, EC 2.7.4.3). Catalysed by adenylate kinase: H9X71_12945.
Step 4: ADP <=> ATP. ATP + NDP <=> ADP + Nucleoside triphosphate (R00331, EC 2.7.4.6). Catalysed by nucleoside-diphosphate kinase: ndk.

Formaldehyde assimilation, ribulose monophosphate pathway (module M00345, complete in this genome)
Step 1: D-Ribulose 5-phosphate + Formaldehyde <=> D-arabino-Hex-3-ulose 6-phosphate (R05338, EC 4.1.2.43). Catalysed by 3-hexulose-6-phosphate synthase: hxlA (H9X71_05270).
Step 2: D-arabino-Hex-3-ulose 6-phosphate <=> D-Fructose 6-phosphate (R05339, EC 5.3.1.27). Catalysed by 6-phospho-3-hexuloisomerase: H9X71_05275.
Step 3: D-Fructose 6-phosphate <=> D-Fructose 1,6-bisphosphate. Reaction R00756 (H9X71_02660), as in step 3 of module M00001.
Step 4: D-Fructose 1,6-bisphosphate <=> D-Glyceraldehyde 3-phosphate. Reaction R01068 (fbaA), as in step 4 of module M00001.

UDP-Glc biosynthesis, Glc => UDP-Glc (module M00549, complete in this genome)
Step 1: alpha-D-Glucose <=> alpha-D-Glucose 6-phosphate. Reaction R01786 (H9X71_10830, H9X71_09450, H9X71_10785), as in step 1 of module M00001. Alternatively: Reaction R02189 (H9X71_07915, H9X71_14670), as in step 1 of module M00001.
Step 2: alpha-D-Glucose 6-phosphate <=> D-Glucose 1-phosphate. D-Glucose 1-phosphate <=> alpha-D-Glucose 6-phosphate (R00959, EC 5.4.2.2). Catalysed by phosphoglucomutase: H9X71_02235.
Step 3: D-Glucose 1-phosphate <=> UDP-glucose. UTP + D-Glucose 1-phosphate <=> Diphosphate + UDP-glucose (R00289, EC 2.7.7.9). Catalysed by UTP--glucose-1-phosphate uridylyltransferase: galU (H9X71_12190).

Glycine cleavage system (module M00621, complete in this genome)
Step 1: Glycine + Lipoylprotein <=> [Protein]-S8-aminomethyldihydrolipoyllysine + CO2 (R03425, EC 1.4.4.2). Catalysed by glycine cleavage system P protein (glycine dehydrogenase): gcvP (H9X71_11090).
Step 2: [Protein]-S8-aminomethyldihydrolipoyllysine + Tetrahydrofolate <=> Dihydrolipoylprotein + 5,10-Methylenetetrahydrofolate + Ammonia (R04125, EC 2.1.2.10). Catalysed by glycine cleavage system T protein (aminomethyltransferase): gcvT (H9X71_11100).
Step 3: Dihydrolipoylprotein <=> Lipoylprotein. Dihydrolipoylprotein + NAD+ <=> Lipoylprotein + NADH + H+ (R03815, EC 1.8.1.4). Catalysed by dihydrolipoyl dehydrogenase: lpdA.
Step 4: From the substrate of step 2: Glycine + Tetrahydrofolate <=> Ammonia + 5,10-Methylenetetrahydrofolate. Glycine + Tetrahydrofolate + NAD+ <=> 5,10-Methylenetetrahydrofolate + Ammonia + CO2 + NADH + H+ (R01221, EC 1.4.1.27). Catalysed by glycine cleavage system P protein (glycine dehydrogenase): gcvP; dihydrolipoyl dehydrogenase: lpdA; glycine cleavage system T protein (aminomethyltransferase): gcvT; glycine cleavage system H protein: gcvH (H9X71_11095).

Galactose degradation, Leloir pathway, galactose => alpha-D-glucose-1P (module M00632, complete in this genome)
Step 1: D-Galactose <=> alpha-D-Galactose (R10619, EC 5.1.3.3). Catalysed by aldose 1-epimerase: H9X71_02685, H9X71_12530.
Step 2: alpha-D-Galactose <=> alpha-D-Galactose 1-phosphate. ATP + alpha-D-Galactose <=> ADP + alpha-D-Galactose 1-phosphate (R01092, EC 2.7.1.6). Catalysed by galactokinase: galK (H9X71_12545).
Step 3: alpha-D-Galactose 1-phosphate + UDP-glucose <=> UDP-alpha-D-galactose + D-Glucose 1-phosphate. UDP-glucose + alpha-D-Galactose 1-phosphate <=> D-Glucose 1-phosphate + UDP-alpha-D-galactose (R00955, EC 2.7.7.12). Catalysed by UDPglucose--hexose-1-phosphate uridylyltransferase: galT (H9X71_12540).
Step 4: UDP-alpha-D-galactose <=> UDP-glucose. UDP-glucose <=> UDP-alpha-D-galactose (R00291, EC 5.1.3.2). Catalysed by UDP-glucose 4-epimerase: galE (H9X71_04765), H9X71_05985.

Leucine biosynthesis, 2-oxoisovalerate => 2-oxoisocaproate (module M00432, complete in this genome)
Step 1: 3-Methyl-2-oxobutanoic acid + Acetyl-CoA <=> alpha-Isopropylmalate. alpha-Isopropylmalate + CoA <=> Acetyl-CoA + 3-Methyl-2-oxobutanoic acid + H2O (R01213, EC 2.3.3.13). Catalysed by 2-isopropylmalate synthase: leuA (H9X71_07540).
Step 2: alpha-Isopropylmalate => (2R,3S)-3-Isopropylmalate. alpha-Isopropylmalate <=> 2-Isopropylmaleate + H2O (R03968, EC 4.2.1.33). Catalysed by 3-isopropylmalate/(R)-2-methylmalate dehydratase large subunit: leuC (H9X71_06365); 3-isopropylmalate/(R)-2-methylmalate dehydratase small subunit: leuD (H9X71_06370). Then: (2R,3S)-3-Isopropylmalate <=> 2-Isopropylmaleate + H2O (R04001, EC 4.2.1.33). Catalysed by 3-isopropylmalate/(R)-2-methylmalate dehydratase large subunit: leuC; 3-isopropylmalate/(R)-2-methylmalate dehydratase small subunit: leuD.
Step 3: (2R,3S)-3-Isopropylmalate <=> 4-Methyl-2-oxopentanoate. (2R,3S)-3-Isopropylmalate + NAD+ <=> (2S)-2-Isopropyl-3-oxosuccinate + NADH + H+ (R04426, EC 1.1.1.85). Catalysed by 3-isopropylmalate dehydrogenase: H9X71_05150. Then: 4-Methyl-2-oxopentanoate + CO2 <=> (2S)-2-Isopropyl-3-oxosuccinate (R01652). Non-enzymatic.

dTDP-L-Rha biosynthesis, Glc-1P => dTDP-L-Rha (module M00793, complete in this genome)
Step 1: D-Glucose 1-phosphate <=> dTDP-glucose. dTTP + D-Glucose 1-phosphate <=> Diphosphate + dTDP-glucose (R02328, EC 2.7.7.24). Catalysed by glucose-1-phosphate thymidylyltransferase: rfbA (H9X71_04690).
Step 2: dTDP-glucose <=> dTDP-4-oxo-6-deoxy-D-glucose. dTDP-glucose <=> dTDP-4-oxo-6-deoxy-D-glucose + H2O (R06513, EC 4.2.1.46). Catalysed by dTDP-glucose 4,6-dehydratase: rfbB (H9X71_04675).
Step 3: dTDP-4-oxo-6-deoxy-D-glucose <=> dTDP-4-dehydro-beta-L-rhamnose (R06514, EC 5.1.3.13). Catalysed by dTDP-4-dehydrorhamnose 3,5-epimerase: H9X71_04685.
Step 4: dTDP-4-dehydro-beta-L-rhamnose <=> dTDP-L-rhamnose. dTDP-L-rhamnose + NADP+ <=> dTDP-4-dehydro-beta-L-rhamnose + NADPH + H+ (R02777, EC 1.1.1.133). Catalysed by dTDP-4-dehydrorhamnose reductase: rfbD (H9X71_04670).

Lipoic acid biosynthesis, plants and bacteria, octanoyl-ACP => dihydrolipoyl-E2/H (module M00881, complete in this genome)
Step 1: Octanoyl-[acp] <=> [Lipoyl-carrier protein E2]-N6-octanoyl-L-lysine. Octanoyl-[acp] + Lipoyl-carrier protein E2 <=> [Lipoyl-carrier protein E2]-N6-octanoyl-L-lysine + Acyl-carrier protein (R12427, EC 2.3.1.181). Catalysed by lipoyl(octanoyl) transferase: lipB (H9X71_05680).
Step 2: [Lipoyl-carrier protein E2]-N6-octanoyl-L-lysine <=> Enzyme N6-(dihydrolipoyl)lysine. [Lipoyl-carrier protein E2]-N6-octanoyl-L-lysine + [Fe-S] cluster scaffold protein carrying a [4Fe-4S]2+ cluster + 2 S-Adenosyl-L-methionine + 2 Reduced [2Fe-2S] ferredoxin + 8 H+ <=> Enzyme N6-(dihydrolipoyl)lysine + [Fe-S] cluster scaffold protein + 2 Hydrogen sulfide + 4 Fe2+ + 2 L-Methionine + 2 5'-Deoxyadenosine + 2 Oxidized [2Fe-2S] ferredoxin (R12423, EC 2.8.1.8). Catalysed by lipoyl synthase: lipA (H9X71_05675).
Step 3: From the substrate of step 1: Octanoyl-[acp] <=> [Glycine cleavage system H]-N6-octanoyl-L-lysine. Octanoyl-[acp] + Glycine cleavage system H <=> [Glycine cleavage system H]-N6-octanoyl-L-lysine + Acyl-carrier protein (R12428, EC 2.3.1.181). Catalysed by lipoyl(octanoyl) transferase: lipB.
Step 4: [Glycine cleavage system H]-N6-octanoyl-L-lysine <=> Dihydrolipoylprotein. [Glycine cleavage system H]-N6-octanoyl-L-lysine + [Fe-S] cluster scaffold protein carrying a [4Fe-4S]2+ cluster + 2 S-Adenosyl-L-methionine + 2 Reduced [2Fe-2S] ferredoxin + 8 H+ <=> Dihydrolipoylprotein + [Fe-S] cluster scaffold protein + 2 Hydrogen sulfide + 4 Fe2+ + 2 L-Methionine + 2 5'-Deoxyadenosine + 2 Oxidized [2Fe-2S] ferredoxin (R12424, EC 2.8.1.8). Catalysed by lipoyl synthase: lipA.

Thiamine salvage pathway, HMP/HET => TMP (module M00899, complete in this genome)
Step 1: 5-(2-Hydroxyethyl)-4-methylthiazole <=> 4-Methyl-5-(2-phosphooxyethyl)thiazole. ATP + 5-(2-Hydroxyethyl)-4-methylthiazole <=> ADP + 4-Methyl-5-(2-phosphooxyethyl)thiazole (R04448, EC 2.7.1.50). Catalysed by hydroxyethylthiazole kinase: thiM (H9X71_10640).
Step 2: New starting compound: 4-Amino-5-hydroxymethyl-2-methylpyrimidine <=> 4-Amino-2-methyl-5-(phosphooxymethyl)pyrimidine. ATP + 4-Amino-5-hydroxymethyl-2-methylpyrimidine <=> ADP + 4-Amino-2-methyl-5-(phosphooxymethyl)pyrimidine (R03471, EC 2.7.1.49). Catalysed by hydroxymethylpyrimidine kinase / phosphomethylpyrimidine kinase / thiamine-phosphate diphosphorylase: H9X71_10645.
Step 3: 4-Amino-2-methyl-5-(phosphooxymethyl)pyrimidine <=> 4-Amino-5-hydroxymethyl-2-methylpyrimidine diphosphate. ATP + 4-Amino-2-methyl-5-(phosphooxymethyl)pyrimidine <=> ADP + 4-Amino-5-hydroxymethyl-2-methylpyrimidine diphosphate (R04509, EC 2.7.4.7). Catalysed by hydroxymethylpyrimidine kinase / phosphomethylpyrimidine kinase / thiamine-phosphate diphosphorylase: H9X71_10645.
Step 4: 4-Amino-5-hydroxymethyl-2-methylpyrimidine diphosphate + 4-Methyl-5-(2-phosphooxyethyl)thiazole <=> Thiamin monophosphate. 4-Amino-5-hydroxymethyl-2-methylpyrimidine diphosphate + 4-Methyl-5-(2-phosphooxyethyl)thiazole <=> Diphosphate + Thiamin monophosphate (R03223, EC 2.5.1.3). Catalysed by hydroxymethylpyrimidine kinase / phosphomethylpyrimidine kinase / thiamine-phosphate diphosphorylase: H9X71_10645.

Serine biosynthesis, glycerate-3P => serine (module M00020, complete in this genome)
Step 1: 3-Phospho-D-glycerate <=> 3-Phosphonooxypyruvate. 3-Phospho-D-glycerate + NAD+ <=> 3-Phosphonooxypyruvate + NADH + H+ (R01513, EC 1.1.1.95). Catalysed by D-3-phosphoglycerate dehydrogenase / 2-oxoglutarate reductase: H9X71_05130.
Step 2: 3-Phosphonooxypyruvate <=> O-Phospho-L-serine. O-Phospho-L-serine + 2-Oxoglutarate <=> 3-Phosphonooxypyruvate + L-Glutamate (R04173, EC 2.6.1.52). Catalysed by phosphoserine aminotransferase: H9X71_12280.
Step 3: O-Phospho-L-serine <=> L-Serine. O-Phospho-L-serine + H2O <=> L-Serine + Orthophosphate (R00582, EC 3.1.3.3). Catalysed by phosphoserine phosphatase: serB (H9X71_08640).

C10-C20 isoprenoid biosynthesis, bacteria (module M00364, complete in this genome)
Step 1: Dimethylallyl diphosphate + Isopentenyl diphosphate <=> Geranyl diphosphate. Dimethylallyl diphosphate + Isopentenyl diphosphate <=> Diphosphate + Geranyl diphosphate (R01658, EC 2.5.1.1). Catalysed by geranylgeranyl diphosphate synthase, type I: H9X71_09420; geranylgeranyl diphosphate synthase, type II: H9X71_14300.
Step 2: Geranyl diphosphate + Isopentenyl diphosphate <=> trans,trans-Farnesyl diphosphate. Geranyl diphosphate + Isopentenyl diphosphate <=> Diphosphate + trans,trans-Farnesyl diphosphate (R02003, EC 2.5.1.10). Catalysed by geranylgeranyl diphosphate synthase, type I: H9X71_09420; geranylgeranyl diphosphate synthase, type II: H9X71_14300.
Step 3: trans,trans-Farnesyl diphosphate + Isopentenyl diphosphate <=> Geranylgeranyl diphosphate. trans,trans-Farnesyl diphosphate + Isopentenyl diphosphate <=> Diphosphate + Geranylgeranyl diphosphate (R02061, EC 2.5.1.29). Catalysed by geranylgeranyl diphosphate synthase, type I: H9X71_09420; geranylgeranyl diphosphate synthase, type II: H9X71_14300.

Proline biosynthesis, glutamate => proline (module M00015, complete in this genome)
Step 1: L-Glutamate <=> L-Glutamyl 5-phosphate. ATP + L-Glutamate <=> ADP + L-Glutamyl 5-phosphate (R00239, EC 2.7.2.11). Catalysed by glutamate 5-kinase: proB (H9X71_07130).
Step 2: L-Glutamyl 5-phosphate <=> L-Glutamate 5-semialdehyde. L-Glutamate 5-semialdehyde + Orthophosphate + NADP+ <=> L-Glutamyl 5-phosphate + NADPH + H+ (R03313, EC 1.2.1.41). Catalysed by glutamate-5-semialdehyde dehydrogenase: H9X71_07135.
Step 3: L-Glutamate 5-semialdehyde <=> (S)-1-Pyrroline-5-carboxylate. L-Glutamate 5-semialdehyde <=> (S)-1-Pyrroline-5-carboxylate + H2O (R03314). Non-enzymatic.
Step 4: (S)-1-Pyrroline-5-carboxylate <=> L-Proline. L-Proline + NADP+ <=> (S)-1-Pyrroline-5-carboxylate + NADPH + H+ (R01251, EC 1.5.1.2). Catalysed by pyrroline-5-carboxylate reductase: H9X71_02395.

GDP-Man biosynthesis, Fru-6P => GDP-Man (module M01000, complete in this genome)
Step 1: D-Fructose 6-phosphate <=> D-Mannose 6-phosphate. D-Mannose 6-phosphate <=> D-Fructose 6-phosphate (R00772, EC 5.3.1.8). Catalysed by mannose-6-phosphate isomerase: manA (H9X71_04760).
Step 2: D-Mannose 6-phosphate <=> D-Mannose 1-phosphate (R01818, EC 5.4.2.8). Catalysed by phosphomannomutase: H9X71_04565, H9X71_04795.
Step 3: D-Mannose 1-phosphate <=> GDP-mannose. GTP + D-Mannose 1-phosphate <=> Diphosphate + GDP-mannose (R00885, EC 2.7.7.13). Catalysed by mannose-1-phosphate guanylyltransferase: H9X71_04495.

Cysteine biosynthesis, serine => cysteine (module M00021, complete in this genome)
Step 1: L-Serine <=> O-Acetyl-L-serine. L-Serine + Acetyl-CoA <=> O-Acetyl-L-serine + CoA (R00586, EC 2.3.1.30). Catalysed by serine O-acetyltransferase: cysE (H9X71_02935), H9X71_12515.
Step 2: O-Acetyl-L-serine + Hydrogen sulfide <=> L-Cysteine. O-Acetyl-L-serine + Hydrogen sulfide <=> L-Cysteine + Acetate (R00897, EC 2.5.1.47). Catalysed by cysteine synthase: cysK (H9X71_02930).

Phosphate acetyltransferase-acetate kinase pathway, acetyl-CoA => acetate (module M00579, complete in this genome)
Step 1: Acetyl-CoA <=> Acetyl phosphate. Acetyl-CoA + Orthophosphate <=> CoA + Acetyl phosphate (R00230, EC 2.3.1.8). Catalysed by phosphate acetyltransferase: pta (H9X71_04100).
Step 2: Acetyl phosphate <=> Acetate. ATP + Acetate <=> ADP + Acetyl phosphate (R00315, EC 2.7.2.1). Catalysed by acetate kinase: H9X71_04105.

Proline degradation, proline => glutamate (module M00970, complete in this genome)
Step 1: L-Proline <=> (S)-1-Pyrroline-5-carboxylate. L-Proline + Quinone <=> (S)-1-Pyrroline-5-carboxylate + Hydroquinone (R01253, EC 1.5.5.2). Catalysed by RHH-type transcriptional regulator, proline utilization regulon repressor / proline dehydrogenase / delta 1-pyrroline-5-carboxylate dehydrogenase: H9X71_02720.
Step 2: (S)-1-Pyrroline-5-carboxylate <=> L-Glutamate 5-semialdehyde. L-Glutamate 5-semialdehyde <=> (S)-1-Pyrroline-5-carboxylate + H2O (R03314). Non-enzymatic.
Step 3: L-Glutamate 5-semialdehyde <=> L-Glutamate. L-Glutamate 5-semialdehyde + NADP+ + H2O <=> L-Glutamate + NADPH + H+ (R13148, EC 1.2.1.88). Catalysed by RHH-type transcriptional regulator, proline utilization regulon repressor / proline dehydrogenase / delta 1-pyrroline-5-carboxylate dehydrogenase: H9X71_02720.

GDP-L-Fuc biosynthesis, GDP-Man => GDP-L-Fuc (module M01016, complete in this genome)
Step 1: GDP-mannose <=> GDP-4-dehydro-6-deoxy-D-mannose. GDP-mannose <=> GDP-4-dehydro-6-deoxy-D-mannose + H2O (R00888, EC 4.2.1.47). Catalysed by GDPmannose 4,6-dehydratase: gmd (H9X71_07735).
Step 2: GDP-4-dehydro-6-deoxy-D-mannose <=> GDP-L-fucose. GDP-L-fucose + NADP+ <=> GDP-4-dehydro-6-deoxy-D-mannose + NADPH + H+ (R05692, EC 1.1.1.271). Catalysed by GDP-L-fucose synthase: H9X71_07730.

beta-Oxidation (module M00087, partly present)
Step 1: Palmitoyl-CoA <=> trans-Hexadec-2-enoyl-CoA. Palmitoyl-CoA + FAD <=> trans-Hexadec-2-enoyl-CoA + FADH2 (R01279, EC 1.3.3.6). Catalysed by acyl-CoA oxidase: H9X71_03680.
Step 2: trans-Hexadec-2-enoyl-CoA <=> (S)-3-Hydroxyhexadecanoyl-CoA. Reaction R04738. No gene is listed for this step.
Step 3: (S)-3-Hydroxyhexadecanoyl-CoA <=> 3-Oxopalmitoyl-CoA. Reaction R04737. No gene is listed for this step.
Step 4: 3-Oxopalmitoyl-CoA <=> Tetradecanoyl-CoA + Acetyl-CoA. Tetradecanoyl-CoA + Acetyl-CoA <=> CoA + 3-Oxopalmitoyl-CoA (R03991, EC 2.3.1.16). Catalysed by acetyl-CoA acyltransferase: H9X71_08070.
Step 5: Tetradecanoyl-CoA <=> trans-Tetradec-2-enoyl-CoA. Tetradecanoyl-CoA + FAD <=> trans-Tetradec-2-enoyl-CoA + FADH2 (R03990, EC 1.3.3.6). Catalysed by acyl-CoA oxidase: H9X71_03680.
Step 6: trans-Tetradec-2-enoyl-CoA <=> (S)-3-Hydroxytetradecanoyl-CoA. Reaction R04740. No gene is listed for this step.
Step 7: (S)-3-Hydroxytetradecanoyl-CoA <=> 3-Oxotetradecanoyl-CoA. Reaction R04739. No gene is listed for this step.
Step 8: 3-Oxotetradecanoyl-CoA <=> Lauroyl-CoA + Acetyl-CoA. Lauroyl-CoA + Acetyl-CoA <=> CoA + 3-Oxotetradecanoyl-CoA (R03858, EC 2.3.1.16). Catalysed by acetyl-CoA acyltransferase: H9X71_08070.
Step 9: Lauroyl-CoA <=> 2-trans-Dodecenoyl-CoA. Lauroyl-CoA + FAD <=> 2-trans-Dodecenoyl-CoA + FADH2 (R03857, EC 1.3.3.6). Catalysed by acyl-CoA oxidase: H9X71_03680.
Step 10: 2-trans-Dodecenoyl-CoA <=> (S)-3-Hydroxydodecanoyl-CoA. Reaction R04170. No gene is listed for this step.
Step 11: (S)-3-Hydroxydodecanoyl-CoA <=> 3-Oxododecanoyl-CoA. Reaction R04741. No gene is listed for this step.
Step 12: 3-Oxododecanoyl-CoA <=> Decanoyl-CoA + Acetyl-CoA. Decanoyl-CoA + Acetyl-CoA <=> CoA + 3-Oxododecanoyl-CoA (R04742, EC 2.3.1.16). Catalysed by acetyl-CoA acyltransferase: H9X71_08070.
Step 13: Decanoyl-CoA <=> trans-Dec-2-enoyl-CoA. Decanoyl-CoA + FAD <=> trans-Dec-2-enoyl-CoA + FADH2 (R04754, EC 1.3.3.6). Catalysed by acyl-CoA oxidase: H9X71_03680.
Step 14: trans-Dec-2-enoyl-CoA <=> (S)-Hydroxydecanoyl-CoA. Reaction R04744. No gene is listed for this step.
Step 15: (S)-Hydroxydecanoyl-CoA <=> 3-Oxodecanoyl-CoA. Reaction R04743. No gene is listed for this step.
Step 16: 3-Oxodecanoyl-CoA <=> Octanoyl-CoA + Acetyl-CoA. Octanoyl-CoA + Acetyl-CoA <=> CoA + 3-Oxodecanoyl-CoA (R03778, EC 2.3.1.16). Catalysed by acetyl-CoA acyltransferase: H9X71_08070.
Step 17: Octanoyl-CoA <=> trans-Oct-2-enoyl-CoA. Octanoyl-CoA + FAD <=> trans-Oct-2-enoyl-CoA + FADH2 (R03777, EC 1.3.3.6). Catalysed by acyl-CoA oxidase: H9X71_03680.
Step 18: trans-Oct-2-enoyl-CoA <=> (S)-3-Hydroxyoctanoyl-CoA. Reaction R04746. No gene is listed for this step.
Step 19: (S)-3-Hydroxyoctanoyl-CoA <=> 3-Oxooctanoyl-CoA. Reaction R04745. No gene is listed for this step.
Step 20: 3-Oxooctanoyl-CoA <=> Hexanoyl-CoA + Acetyl-CoA. Hexanoyl-CoA + Acetyl-CoA <=> CoA + 3-Oxooctanoyl-CoA (R04747, EC 2.3.1.16). Catalysed by acetyl-CoA acyltransferase: H9X71_08070.
Step 21: Hexanoyl-CoA <=> trans-Hex-2-enoyl-CoA. Hexanoyl-CoA + FAD <=> trans-Hex-2-enoyl-CoA + FADH2 (R04751, EC 1.3.3.6). Catalysed by acyl-CoA oxidase: H9X71_03680.
Step 22: trans-Hex-2-enoyl-CoA <=> (S)-Hydroxyhexanoyl-CoA. Reaction R04749. No gene is listed for this step.
Step 23: (S)-Hydroxyhexanoyl-CoA <=> 3-Oxohexanoyl-CoA. Reaction R04748. No gene is listed for this step.
Step 24: 3-Oxohexanoyl-CoA <=> Butanoyl-CoA + Acetyl-CoA. Acetyl-CoA + Butanoyl-CoA <=> CoA + 3-Oxohexanoyl-CoA (R01177, EC 2.3.1.16). Catalysed by acetyl-CoA acyltransferase: H9X71_08070.
Step 25: Butanoyl-CoA <=> Crotonoyl-CoA. Butanoyl-CoA + FAD <=> FADH2 + Crotonoyl-CoA (R01175, EC 1.3.3.6). Catalysed by acyl-CoA oxidase: H9X71_03680.
Step 26: Crotonoyl-CoA <=> (S)-3-Hydroxybutanoyl-CoA. Reaction R03026. No gene is listed for this step.
Step 27: (S)-3-Hydroxybutanoyl-CoA <=> Acetoacetyl-CoA. Reaction R01975. No gene is listed for this step.
Step 28: Acetoacetyl-CoA <=> Acetyl-CoA. 2 Acetyl-CoA <=> CoA + Acetoacetyl-CoA (R00238, EC 2.3.1.16). Catalysed by acetyl-CoA acyltransferase: H9X71_08070.

Heme biosynthesis, plants and bacteria, glutamate => heme (module M00121, partly present)
Step 1: L-Glutamate <=> L-Glutamyl-tRNA(Glu). tRNA(Glu) + L-Glutamate + ATP <=> L-Glutamyl-tRNA(Glu) + Diphosphate + AMP (R05578, EC 6.1.1.17). Catalysed by glutamyl-tRNA synthetase: H9X71_05180.
Step 2: L-Glutamyl-tRNA(Glu) <=> (S)-4-Amino-5-oxopentanoate. L-Glutamyl-tRNA(Glu) + NADPH + H+ <=> (S)-4-Amino-5-oxopentanoate + tRNA(Glu) + NADP+ (R04109, EC 1.2.1.70). Catalysed by glutamyl-tRNA reductase: H9X71_02570.
Step 3: (S)-4-Amino-5-oxopentanoate <=> 5-Aminolevulinate. 5-Aminolevulinate <=> (S)-4-Amino-5-oxopentanoate (R02272, EC 5.4.3.8). Catalysed by glutamate-1-semialdehyde 2,1-aminomutase: H9X71_02635.
Step 4: 5-Aminolevulinate <=> Porphobilinogen. 2 5-Aminolevulinate <=> Porphobilinogen + 2 H2O (R00036, EC 4.2.1.24). Catalysed by porphobilinogen synthase: hemB (H9X71_02630).
Step 5: Porphobilinogen <=> Hydroxymethylbilane. 4 Porphobilinogen + H2O <=> Hydroxymethylbilane + 4 Ammonia (R00084, EC 2.5.1.61). Catalysed by hydroxymethylbilane synthase: hemC (H9X71_02620).
Step 6: Hydroxymethylbilane <=> Uroporphyrinogen III. Hydroxymethylbilane <=> Uroporphyrinogen III + H2O (R03165, EC 4.2.1.75). Catalysed by uroporphyrinogen-III synthase: H9X71_02625.
Step 7: Uroporphyrinogen III <=> Coproporphyrinogen III. Uroporphyrinogen III <=> Coproporphyrinogen III + 4 CO2 (R03197, EC 4.1.1.37). Catalysed by uroporphyrinogen decarboxylase: hemE (H9X71_02575).
Step 8: Coproporphyrinogen III <=> Protoporphyrinogen IX. Reaction R03220 or R06895. No gene is listed for this step.
Step 9: Protoporphyrinogen IX <=> Protoporphyrin. Protoporphyrinogen IX + 3 Oxygen <=> Protoporphyrin + 3 Hydrogen peroxide (R03222, EC 1.3.3.4). Catalysed by protoporphyrinogen/coproporphyrinogen III oxidase: hemG (H9X71_02580).
Step 10: Protoporphyrin <=> Heme. Protoporphyrin + Fe2+ <=> Heme + 2 H+ (R00310, EC 4.98.1.1). Catalysed by protoporphyrin/coproporphyrin ferrochelatase: H9X71_02615.

Riboflavin biosynthesis, plants and bacteria, GTP => riboflavin/FMN/FAD (module M00125, partly present)
Step 1: GTP <=> 2,5-Diamino-6-(5-phospho-D-ribosylamino)pyrimidin-4(3H)-one. GTP + 4 H2O <=> Formate + 2,5-Diamino-6-(5-phospho-D-ribosylamino)pyrimidin-4(3H)-one + 2 Orthophosphate (R00425, EC 3.5.4.25). Catalysed by 3,4-dihydroxy 2-butanone 4-phosphate synthase / GTP cyclohydrolase II: ribA (H9X71_04430).
Step 2: 2,5-Diamino-6-(5-phospho-D-ribosylamino)pyrimidin-4(3H)-one <=> 5-Amino-6-(5'-phosphoribosylamino)uracil. 2,5-Diamino-6-(5-phospho-D-ribosylamino)pyrimidin-4(3H)-one + H2O <=> 5-Amino-6-(5'-phosphoribosylamino)uracil + Ammonia (R03459, EC 3.5.4.26). Catalysed by diaminohydroxyphosphoribosylaminopyrimidine deaminase / 5-amino-6-(5-phosphoribosylamino)uracil reductase: ribD (H9X71_04440).
Step 3: 5-Amino-6-(5'-phosphoribosylamino)uracil <=> 5-Amino-6-(5'-phospho-D-ribitylamino)uracil. 5-Amino-6-(5'-phospho-D-ribitylamino)uracil + NADP+ <=> 5-Amino-6-(5'-phosphoribosylamino)uracil + NADPH + H+ (R03458, EC 1.1.1.193). Catalysed by diaminohydroxyphosphoribosylaminopyrimidine deaminase / 5-amino-6-(5-phosphoribosylamino)uracil reductase: ribD.
Step 4: 5-Amino-6-(5'-phospho-D-ribitylamino)uracil <=> 5-Amino-6-(1-D-ribitylamino)uracil. Reaction R07280. No gene is listed for this step.
Step 5: New starting compound: D-Ribulose 5-phosphate <=> L-3,4-Dihydroxybutan-2-one 4-phosphate. D-Ribulose 5-phosphate <=> L-3,4-Dihydroxybutan-2-one 4-phosphate + Formate (R07281, EC 4.1.99.12). Catalysed by 3,4-dihydroxy 2-butanone 4-phosphate synthase / GTP cyclohydrolase II: ribA.
Step 6: 5-Amino-6-(1-D-ribitylamino)uracil + L-3,4-Dihydroxybutan-2-one 4-phosphate <=> 6,7-Dimethyl-8-(D-ribityl)lumazine. 5-Amino-6-(1-D-ribitylamino)uracil + L-3,4-Dihydroxybutan-2-one 4-phosphate <=> 6,7-Dimethyl-8-(D-ribityl)lumazine + 2 H2O + Orthophosphate (R04457, EC 2.5.1.78). Catalysed by 6,7-dimethyl-8-ribityllumazine synthase: H9X71_04425.
Step 7: 6,7-Dimethyl-8-(D-ribityl)lumazine <=> Riboflavin. 2 6,7-Dimethyl-8-(D-ribityl)lumazine <=> Riboflavin + 5-Amino-6-(1-D-ribitylamino)uracil (R00066, EC 2.5.1.9). Catalysed by riboflavin synthase: H9X71_04435.
Step 8: Riboflavin <=> FMN. ATP + Riboflavin <=> ADP + FMN (R00549, EC 2.7.1.26). Catalysed by riboflavin kinase / FMN adenylyltransferase: H9X71_10850.
Step 9: FMN <=> FAD. ATP + FMN <=> Diphosphate + FAD (R00161, EC 2.7.7.2). Catalysed by riboflavin kinase / FMN adenylyltransferase: H9X71_10850.

Methionine biosynthesis, aspartate => homoserine => methionine (module M00017, partly present)
Step 1: L-Aspartate <=> 4-Phospho-L-aspartate. Reaction R00480 (H9X71_04135), as in step 1 of module M00016.
Step 2: 4-Phospho-L-aspartate <=> L-Aspartate 4-semialdehyde. Reaction R02291 (H9X71_04140), as in step 2 of module M00016.
Step 3: L-Aspartate 4-semialdehyde <=> L-Homoserine. Reaction R01773 (H9X71_05400), as in step 3 of module M00018. Alternatively: Reaction R01775 (H9X71_05400), as in step 3 of module M00018.
Step 4: L-Homoserine <=> O-Succinyl-L-homoserine. Succinyl-CoA + L-Homoserine <=> CoA + O-Succinyl-L-homoserine (R01777, EC 2.3.1.46). Catalysed by homoserine O-acetyltransferase/O-succinyltransferase: H9X71_06335.
